One subsystem of Model Exported from COBRA Toolbox (lzh0321/dMORP-different-pH), a genome-scale metabolic model of an organism or community that the file does not name: 1529 reactions and 554 genes (part 1 of 11).

- ATP [cytoplasm] + L-Xylulose [cytoplasm] + 0.155287 prot_standard [unknownCompartment3] => ADP [cytoplasm] + L-Xylulose-1-phosphate [cytoplasm]. ATP:L-rhamnulose 1-phosphotransferase, no gene assigned.
- L-Xylulose-1-phosphate [cytoplasm] + 0.0540905 prot-A0A8B4BVG8 [unknownCompartment3] => Glycerone-phosphate [cytoplasm] + Glycolaldehyde [cytoplasm]. L-xylulose 1-phosphate glycolaldehyde-lyase (glycerone-phosphate-forming), encoded by SAMN02745208_01628.
- Glycerone-phosphate [cytoplasm] + 4.90866e-06 prot-A0A8B4BWT2 [unknownCompartment3] => Glyceraldehyde3-phosphate [cytoplasm]. D-Glyceraldehyde-3-phosphate ketol-isomerase (reversible), encoded by SAMN02745208_02565.
- Glyceraldehyde3-phosphate [cytoplasm] + 4.90866e-06 prot-A0A8B4BWT2 [unknownCompartment3] => Glycerone-phosphate [cytoplasm]. D-Glyceraldehyde-3-phosphate ketol-isomerase, encoded by SAMN02745208_02565.
- Glyceraldehyde3-phosphate [cytoplasm] + Glycerone-phosphate [cytoplasm] + 0.131486 prot-A0A8B4BYP2 [unknownCompartment3] => D-Fructose1-6-bisphosphate [cytoplasm]. D-Fructose-1,6-bisphosphate D-glyceraldehyde-3-phosphate-lyase (reversible), encoded by SAMN02745208_02692.
- D-Fructose1-6-bisphosphate [cytoplasm] + H2O [cytoplasm] + 0.0528619 prot-A0A8B4C0B0 [unknownCompartment3] => D-fructose-6-phosphate [cytoplasm] + Phosphate [cytoplasm]. D-Fructose-1,6-bisphosphate 1-phosphohydrolase, encoded by SAMN02745208_02689.
- D-fructose-6-phosphate [cytoplasm] + 0.00418168 prot-A0A8B4BY73 [unknownCompartment3] => Glucose-6-phosphate [cytoplasm]. D-Glucose-6-phosphate ketol-isomerase (reversible), encoded by SAMN02745208_02384.
- Glucose-6-phosphate [cytoplasm] + 0.00418168 prot-A0A8B4BY73 [unknownCompartment3] => D-fructose-6-phosphate [cytoplasm]. D-Glucose-6-phosphate ketol-isomerase, encoded by SAMN02745208_02384.
- ATP [cytoplasm] + D-fructose-6-phosphate [cytoplasm] + 0.0266495 prot-A0A8B4BQN2 [unknownCompartment3] => ADP [cytoplasm] + D-Fructose1-6-bisphosphate [cytoplasm]. ATP:D-fructose-6-phosphate 1-phosphotransferase, encoded by SAMN02745208_00148.
- D-Fructose1-6-bisphosphate [cytoplasm] + 0.131486 prot-A0A8B4BYP2 [unknownCompartment3] => Glyceraldehyde3-phosphate [cytoplasm] + Glycerone-phosphate [cytoplasm]. D-Fructose-1,6-bisphosphate D-glyceraldehyde-3-phosphate-lyase, encoded by SAMN02745208_02692.
- Glyceraldehyde3-phosphate [cytoplasm] + NAD [cytoplasm] + Phosphate [cytoplasm] + 0.0227407 prot-A0A8B4BYN3 [unknownCompartment3] => 1-3-Bisphospho-D-glycerate [cytoplasm] + H+ [cytoplasm] + NADH [cytoplasm]. D-Glyceraldehyde-3-phosphate:NADP+ oxidoreductase(phosphorylating), encoded by SAMN02745208_02567.
- 1-3-Bisphospho-D-glycerate [cytoplasm] + H+ [cytoplasm] + NADH [cytoplasm] + 0.136568 prot-A0A8B4BYN3 [unknownCompartment3] => Glyceraldehyde3-phosphate [cytoplasm] + NAD [cytoplasm] + Phosphate [cytoplasm]. D-Glyceraldehyde-3-phosphate:NADP+ oxidoreductase(phosphorylating) (reversible), encoded by SAMN02745208_02567.
- Glyceraldehyde3-phosphate [cytoplasm] + NAD [cytoplasm] + Phosphate [cytoplasm] + 0.0235828 prot-A0A8B4BVH8 [unknownCompartment3] => 1-3-Bisphospho-D-glycerate [cytoplasm] + H+ [cytoplasm] + NADH [cytoplasm]. D-Glyceraldehyde-3-phosphate:NADP+ oxidoreductase(phosphorylating), encoded by SAMN02745208_02161.
- 1-3-Bisphospho-D-glycerate [cytoplasm] + H+ [cytoplasm] + NADH [cytoplasm] + 0.141625 prot-A0A8B4BVH8 [unknownCompartment3] => Glyceraldehyde3-phosphate [cytoplasm] + NAD [cytoplasm] + Phosphate [cytoplasm]. D-Glyceraldehyde-3-phosphate:NADP+ oxidoreductase(phosphorylating) (reversible), encoded by SAMN02745208_02161.
- Glyceraldehyde3-phosphate [cytoplasm] + Glycerone-phosphate [cytoplasm] + 0.142705 prot-A0A8B4BY51 [unknownCompartment3] => D-Fructose1-6-bisphosphate [cytoplasm]. D-Fructose-1,6-bisphosphate D-glyceraldehyde-3-phosphate-lyase (reversible), encoded by SAMN02745208_02362.
- D-Fructose1-6-bisphosphate [cytoplasm] + 0.142705 prot-A0A8B4BY51 [unknownCompartment3] => Glyceraldehyde3-phosphate [cytoplasm] + Glycerone-phosphate [cytoplasm]. D-Fructose-1,6-bisphosphate D-glyceraldehyde-3-phosphate-lyase, encoded by SAMN02745208_02362.
- Glyceraldehyde3-phosphate [cytoplasm] + Sedoheptulose7-phosphate [cytoplasm] + 0.166418 prot-A0A8B4BSP5 [unknownCompartment3] => D-Xylulose5-phosphate [cytoplasm] + Ribose-5-phosphate [cytoplasm]. Sedoheptulose-7-phosphate:D-glyceraldehyde-3-phosphate, encoded by SAMN02745208_00274.
- D-Xylulose5-phosphate [cytoplasm] + 0.000913459 prot-A0A8B4BVM4 [unknownCompartment3] => D-Ribulose5-phosphate [cytoplasm]. D-Ribulose-5-phosphate 3-epimerase (reversible), encoded by SAMN02745208_02215.
- D-Ribulose5-phosphate [cytoplasm] + 0.000131052 prot-A0A8B4BWY7 [unknownCompartment3] => Ribose-5-phosphate [cytoplasm]. D-Ribose-5-phosphate ketol-isomerase (reversible), encoded by SAMN02745208_02265.
- ATP [cytoplasm] + Ribose-5-phosphate [cytoplasm] + 14.7639 prot-A0A8B4BUQ3 [unknownCompartment3] => AMP [cytoplasm] + PRPP [cytoplasm]. ATP:D-ribose-5-phosphate pyrophosphotransferase, encoded by SAMN02745208_01025.
- AMP [cytoplasm] + PRPP [cytoplasm] + 0.0313317 prot-A0A8B4BUQ3 [unknownCompartment3] => ATP [cytoplasm] + Ribose-5-phosphate [cytoplasm]. ATP:D-ribose-5-phosphate pyrophosphotransferase (reversible), encoded by SAMN02745208_01025.
- ADP [cytoplasm] + Ribose-5-phosphate [cytoplasm] + 0.20546 prot-A0A8B4BV84 [unknownCompartment3] => ATP [cytoplasm] + D-Ribose [cytoplasm]. ATP:D-ribose 5-phosphotransferase (reversible), encoded by SAMN02745208_02116.
- ATP [cytoplasm] + D-Ribose [cytoplasm] + 0.20546 prot-A0A8B4BV84 [unknownCompartment3] => ADP [cytoplasm] + Ribose-5-phosphate [cytoplasm]. ATP:D-ribose 5-phosphotransferase, encoded by SAMN02745208_02116.
- ADP [cytoplasm] + Ribose-5-phosphate [cytoplasm] + 0.212694 prot-A0A8B4BVP8 [unknownCompartment3] => ATP [cytoplasm] + D-Ribose [cytoplasm]. ATP:D-ribose 5-phosphotransferase (reversible), encoded by SAMN02745208_02109.
- ATP [cytoplasm] + D-Ribose [cytoplasm] + 0.212694 prot-A0A8B4BVP8 [unknownCompartment3] => ADP [cytoplasm] + Ribose-5-phosphate [cytoplasm]. ATP:D-ribose 5-phosphotransferase, encoded by SAMN02745208_02109.
- Ribose-5-phosphate [cytoplasm] + 0.000131052 prot-A0A8B4BWY7 [unknownCompartment3] => D-Ribulose5-phosphate [cytoplasm]. D-Ribose-5-phosphate ketol-isomerase, encoded by SAMN02745208_02265.
- D-Ribulose5-phosphate [cytoplasm] + 8.42788e-05 prot-A0A8B4BXL7 [unknownCompartment3] => Ribose-5-phosphate [cytoplasm]. D-Ribose-5-phosphate ketol-isomerase (reversible), encoded by SAMN02745208_03021.
- Ribose-5-phosphate [cytoplasm] + 8.42788e-05 prot-A0A8B4BXL7 [unknownCompartment3] => D-Ribulose5-phosphate [cytoplasm]. D-Ribose-5-phosphate ketol-isomerase, encoded by SAMN02745208_03021.
- D-Ribulose5-phosphate [cytoplasm] + 0.000913459 prot-A0A8B4BVM4 [unknownCompartment3] => D-Xylulose5-phosphate [cytoplasm]. D-Ribulose-5-phosphate 3-epimerase, encoded by SAMN02745208_02215.
- D-Xylulose5-phosphate [cytoplasm] + Phosphate [cytoplasm] + 0.0745681 prot-A0A8B4BX71 [unknownCompartment3] => Acetylphosphate [cytoplasm] + Glyceraldehyde3-phosphate [cytoplasm] + H2O [cytoplasm]. D-Xylulose 5-phosphate D-glyceraldehyde-3-phosphate-lyase, encoded by SAMN02745208_02836.
- Acetylphosphate [cytoplasm] + CoA [cytoplasm] + 0.00187744 prot-A0A8B4BUC8 [unknownCompartment3] => Acetyl-CoA [cytoplasm] + Phosphate [cytoplasm]. Acetyl-CoA:orthophosphate acetyltransferase (reversible), encoded by SAMN02745208_01828.
- Acetyl-CoA [cytoplasm] + D-Glucosamine1-phosphate [cytoplasm] + 0.0160623 prot-A0A8B4BRS2 [unknownCompartment3] => CoA [cytoplasm] + N-Acetyl-D-glucosamine1-phosphate [cytoplasm]. Acetyl-CoA:D-glucosamine-1-phosphate N-acetyltransferase, encoded by SAMN02745208_01026.
- N-Acetyl-D-glucosamine1-phosphate [cytoplasm] + UTP [cytoplasm] + 3.88133 prot-A0A8B4BRS2 [unknownCompartment3] => PPi [cytoplasm] + UDP-N-acetylglucosamine [cytoplasm]. UTP:N-acetyl-alpha-D-glucosamine-1-phosphate uridylyltransferase, encoded by SAMN02745208_01026.
- Phosphoenolpyruvate [cytoplasm] + UDP-N-acetylglucosamine [cytoplasm] + 2.66725 prot-A0A8B4BYY5 [unknownCompartment3] => Phosphate [cytoplasm] + UDP-N-acetylglucosamine-enolpyruvate [cytoplasm]. Phosphoenolpyruvate:UDP-N-acetyl-D-glucosamine, encoded by SAMN02745208_02690.
- H+ [cytoplasm] + NADPH [cytoplasm] + UDP-N-acetylglucosamine-enolpyruvate [cytoplasm] + 4.36464 prot-A0A8B4BW04 [unknownCompartment3] => NADP [cytoplasm] + UDP-MurNAc [cytoplasm]. UDP-N-acetylmuramate:NADP+ oxidoreductase, encoded by SAMN02745208_02099.
- ATP [cytoplasm] + L-Alanine [cytoplasm] + UDP-MurNAc [cytoplasm] + 13.6567 prot-A0A8B4BQU0 [unknownCompartment3] => ADP [cytoplasm] + Phosphate [cytoplasm] + UDP-N-acetylmuramoyl-L-alanine [cytoplasm]. UDP-N-acetylmuramate:L-alanine ligase (ADP-forming), encoded by SAMN02745208_00209.
- ATP [cytoplasm] + D-Glutamate [cytoplasm] + UDP-N-acetylmuramoyl-L-alanine [cytoplasm] + 1.77704 prot-A0A8B4BR92 [unknownCompartment3] => ADP [cytoplasm] + Phosphate [cytoplasm] + UDP-N-acetylmuramoyl-L-alanyl-D-glutamate [cytoplasm]. UDP-N-acetylmuramoyl-L-alanine:D-glutamate ligase(ADP-forming), encoded by SAMN02745208_00375.
- ATP [cytoplasm] + UDP-N-acetylmuramoyl-L-alanyl-D-glutamate [cytoplasm] + meso-2-6-Diaminopimelate [cytoplasm] + 11.5169 prot-A0A8B4BSZ4 [unknownCompartment3] => ADP [cytoplasm] + Phosphate [cytoplasm] + UDP-N-acetylmuramoyl-L-alanyl-D-gamma-glutamyl-meso-2-6-diaminopimelate [cytoplasm]. UDP-N-acetylmuramoyl-L-alanyl-D-glutamate:meso-2,6-, encoded by SAMN02745208_00378.
- ATP [cytoplasm] + D-Ala-D-Ala [cytoplasm] + UDP-N-acetylmuramoyl-L-alanyl-D-gamma-glutamyl-meso-2-6-diaminopimelate [cytoplasm] + 8.31363 prot-A0A8B4BWV8 [unknownCompartment3] => ADP [cytoplasm] + Phosphate [cytoplasm] + UDP-N-acetylmuramoyl-L-alanyl-D-glutamyl-meso-2,6-diaminopimeloyl-D-alanyl-D-alanine [cytoplasm]. UDP-N-acetylmuramoyl-L-alanyl-D-glutamyl-meso-2,6-, encoded by SAMN02745208_02234.
- Undecaprenylphosphate [cytoplasm] + UDP-N-acetylmuramoyl-L-alanyl-D-glutamyl-meso-2,6-diaminopimeloyl-D-alanyl-D-alanine [cytoplasm] + 1.84876 prot-A0A8B4BQT3 [unknownCompartment3] => UMP [cytoplasm] + Undecaprenyl-diphospho-N-acetylmuramoyl-L-alanyl-D-glutamyl-meso-2,6-diaminopimeloyl-D-alanyl-D-alanine [cytoplasm]. UDPMurAc(oyl-L-Ala-D-gamma-Glu-L-Lys-D-Ala-D-Ala):undecaprenyl-, encoded by SAMN02745208_00376.
- ATP [cytoplasm] + UMP [cytoplasm] + 0.013303 prot-A0A8B4BS82 [unknownCompartment3] => ADP [cytoplasm] + UDP [cytoplasm]. ATP:UMP phosphotransferase, encoded by SAMN02745208_00101.
- MurAc [cytoplasm] + UMP [cytoplasm] + 1.84876 prot-A0A8B4BQT3 [unknownCompartment3] => UDPMurNAc [cytoplasm] + Undecaprenylphosphate [cytoplasm]. UDP-N-acetylmuramoyl-L-alanyl-D-glutamyl-meso-2,6-diaminopimelyl-D-alanyl-D-alanine:di-trans,poly-cis-undecaprenyl phosphate phospho-N-acetylmuramoyl-pentapeptide-transferase (reversible), encoded by SAMN02745208_00376.
- UDPMurNAc [cytoplasm] + Undecaprenylphosphate [cytoplasm] + 1.84876 prot-A0A8B4BQT3 [unknownCompartment3] => MurAc [cytoplasm] + UMP [cytoplasm]. UDP-N-acetylmuramoyl-L-alanyl-D-glutamyl-meso-2,6-diaminopimelyl-D-alanyl-D-alanine:di-trans,poly-cis-undecaprenyl phosphate phospho-N-acetylmuramoyl-pentapeptide-transferase, encoded by SAMN02745208_00376.
- MurAc [cytoplasm] + UDP-N-acetylglucosamine [cytoplasm] + 12.0355 prot-A0A8B4BRA0 [unknownCompartment3] => UDP [cytoplasm] + Undecaprenyl-diphospho-N-acetylmuramoyl-(N-acetylglucosamine)-L-alanyl-gamma-D-glutamyl-L-lysyl-D-alanyl-D-alanine [cytoplasm]. UDP-N-acetylglucosamine--N-acetylmuramyl-(pentapeptide) pyrophosphoryl-undecaprenol N-acetylglucosamine transferase, encoded by SAMN02745208_00373.
- UDP-N-acetylglucosamine [cytoplasm] + Undecaprenylphosphate [cytoplasm] + 8.70347 prot-A0A8B4BTE6 [unknownCompartment3] => N-Acetyl-D-glucosaminyldiphosphoundecaprenol [cytoplasm] + UMP [cytoplasm]. UDP-N-acetylglucosaminemdashundecaprenyl-phosphate N-acetylglucosaminephosphotransferase;undecaprenyl-phosphate N-acetylglucosaminyl 1-phosphate transferase, encoded by SAMN02745208_01490.
- N-Acetyl-D-glucosaminyldiphosphoundecaprenol [cytoplasm] + UDP-N-acetyl-D-mannosamine [cytoplasm] + 0.552083 prot-A0A8B4BSJ9 [unknownCompartment3] => N-Acetyl-beta-D-mannosaminyl-1-4-N-acetyl-D-glucosaminyldiphosphoundecaprenol [cytoplasm] + UDP [cytoplasm]. N-acetylglucosaminyldiphosphoundecaprenol N-acetyl-beta-D-mannosaminyltransferase;UDP-N-acetylmannosamine transferase, encoded by SAMN02745208_01233.
- UDP-N-acetylglucosamine [cytoplasm] + Undecaprenyl-diphospho-N-acetylmuramoyl-L-alanyl-D-glutamyl-meso-2,6-diaminopimeloyl-D-alanyl-D-alanine [cytoplasm] + 12.0355 prot-A0A8B4BRA0 [unknownCompartment3] => UDP [cytoplasm] + Undecaprenyl-diphospho-N-acetylmuramoyl-(N-acetylglucosamine)-L-ala-D-glu-meso-2,6-diaminopimeloyl-D-ala-D-ala [cytoplasm]. UDP-N-acetylglucosamine-N-acetylmuramyl-(pentapeptide)pyrophosphoryl-undecaprenol N-acetylglucosamine transferase, encoded by SAMN02745208_00373.
- Phosphoenolpyruvate [cytoplasm] + UDP-N-acetylglucosamine [cytoplasm] + 2.7283 prot-A0A8B4BV53 [unknownCompartment3] => Phosphate [cytoplasm] + UDP-N-acetylglucosamine-enolpyruvate [cytoplasm]. Phosphoenolpyruvate:UDP-N-acetyl-D-glucosamine, encoded by SAMN02745208_02014.
- Acetyl-CoA [cytoplasm] + H+ [cytoplasm] + NADH [cytoplasm] + 1.54312 prot-A0A8B4BUT8 [unknownCompartment3] => Acetaldehyde [cytoplasm] + CoA [cytoplasm] + NAD [cytoplasm]. acetaldehyde:NAD+ oxidoreductase (CoA-acetylating), encoded by SAMN02745208_01345.
- Acetaldehyde [cytoplasm] + H2O [cytoplasm] + NAD [cytoplasm] + 0.0608854 prot-A0A8B4BWS1 [unknownCompartment3] => Acetate [cytoplasm] + H+ [cytoplasm] + NADH [cytoplasm]. Acetaldehyde:NAD+ oxidoreductase (reversible), encoded by SAMN02745208_02379.
- Acetate [cytoplasm] + D-Glucosamine-phosphate [cytoplasm] + 0.00436824 prot-A0A8B4BUB9 [unknownCompartment3] => H2O [cytoplasm] + N-Acetyl-D-glucosamine-6-phosphate [cytoplasm]. N-Acetyl-D-glucosamine-6-phosphate amidohydrolase (reversible), encoded by SAMN02745208_01496.
- H2O [cytoplasm] + N-Acetyl-D-glucosamine-6-phosphate [cytoplasm] + 0.00436824 prot-A0A8B4BUB9 [unknownCompartment3] => Acetate [cytoplasm] + D-Glucosamine-phosphate [cytoplasm]. N-Acetyl-D-glucosamine-6-phosphate amidohydrolase, encoded by SAMN02745208_01496.
- ATP [cytoplasm] + Acetate [cytoplasm] + CoA [cytoplasm] + 0.00174784 prot-A0A8B4BT27 [unknownCompartment3] => AMP [cytoplasm] + Acetyl-CoA [cytoplasm] + PPi [cytoplasm]. Acetate:CoA ligase (AMP-forming), encoded by SAMN02745208_00170.
- Acetyl-CoA [cytoplasm] + Phosphate [cytoplasm] + 0.00216531 prot-A0A8B4BUC8 [unknownCompartment3] => Acetylphosphate [cytoplasm] + CoA [cytoplasm]. Acetyl-CoA:orthophosphate acetyltransferase, encoded by SAMN02745208_01828.
- ADP [cytoplasm] + Acetylphosphate [cytoplasm] + 0.00342627 prot-A0A8B4BSN4 [unknownCompartment3] => ATP [cytoplasm] + Acetate [cytoplasm]. ATP:acetate phosphotransferase (reversible), encoded by SAMN02745208_00163.
- ATP [cytoplasm] + Acetate [cytoplasm] + CoA [cytoplasm] + 0.00191356 prot-A0A8B4BT58 [unknownCompartment3] => AMP [cytoplasm] + Acetyl-CoA [cytoplasm] + PPi [cytoplasm]. Acetate:CoA ligase (AMP-forming), encoded by SAMN02745208_00201.
- 2 Acetyl-CoA [cytoplasm] + 10.8839 prot-A0A8B4BUV8 [unknownCompartment3] => Acetoacetyl-CoA [cytoplasm] + CoA [cytoplasm]. Acetyl-CoA:acetyl-CoA C-acetyltransferase, encoded by SAMN02745208_01843.
- Acetoacetyl-CoA [cytoplasm] + CoA [cytoplasm] + 2.28561e-06 prot-A0A8B4BUV8 [unknownCompartment3] => 2 Acetyl-CoA [cytoplasm]. Acetyl-CoA:acetyl-CoA C-acetyltransferase (reversible), encoded by SAMN02745208_01843.
- 2 Acetyl-CoA [cytoplasm] + 10.9519 prot-A0A8B4BSG3 [unknownCompartment3] => Acetoacetyl-CoA [cytoplasm] + CoA [cytoplasm]. Acetyl-CoA:acetyl-CoA C-acetyltransferase, encoded by SAMN02745208_00991.
- Acetoacetyl-CoA [cytoplasm] + CoA [cytoplasm] + 2.29989e-06 prot-A0A8B4BSG3 [unknownCompartment3] => 2 Acetyl-CoA [cytoplasm]. Acetyl-CoA:acetyl-CoA C-acetyltransferase (reversible), encoded by SAMN02745208_00991.
- 2 Acetyl-CoA [cytoplasm] + 10.9016 prot-A0A8B4BYB3 [unknownCompartment3] => Acetoacetyl-CoA [cytoplasm] + CoA [cytoplasm]. Acetyl-CoA:acetyl-CoA C-acetyltransferase, encoded by SAMN02745208_01978.
- Acetoacetyl-CoA [cytoplasm] + CoA [cytoplasm] + 2.28933e-06 prot-A0A8B4BYB3 [unknownCompartment3] => 2 Acetyl-CoA [cytoplasm]. Acetyl-CoA:acetyl-CoA C-acetyltransferase (reversible), encoded by SAMN02745208_01978.
- 2 Acetyl-CoA [cytoplasm] + 10.7963 prot-A0A8B4BX50 [unknownCompartment3] => Acetoacetyl-CoA [cytoplasm] + CoA [cytoplasm]. Acetyl-CoA:acetyl-CoA C-acetyltransferase, encoded by SAMN02745208_01581.
- Acetoacetyl-CoA [cytoplasm] + CoA [cytoplasm] + 2.26722e-06 prot-A0A8B4BX50 [unknownCompartment3] => 2 Acetyl-CoA [cytoplasm]. Acetyl-CoA:acetyl-CoA C-acetyltransferase (reversible), encoded by SAMN02745208_01581.
- 3-Methyl-2-oxobutanoate [cytoplasm] + Acetyl-CoA [cytoplasm] + H2O [cytoplasm] + 0.0345414 prot-A0A8B4BQR5 [unknownCompartment3] => 2-Isopropylmalate [cytoplasm] + CoA [cytoplasm]. 3-Carboxy-3-hydroxy-4-methylpentanoate 3-methyl-2-oxobutanoate-lyase, encoded by SAMN02745208_00706.
- 2-Isopropylmalate [cytoplasm] + 0.163309 prot-A0A8B4BRP3 [unknownCompartment3] + 0.375264 prot-A0A8B4BUI1 [unknownCompartment3] => 2-Isopropylmaleate [cytoplasm] + H2O [cytoplasm]. 2-Isopropylmalate hydro-lyase, encoded by SAMN02745208_00703 and SAMN02745208_00704.
- 2-Isopropylmaleate [cytoplasm] + H2O [cytoplasm] + 0.0132694 prot-A0A8B4BRP3 [unknownCompartment3] + 0.0304914 prot-A0A8B4BUI1 [unknownCompartment3] => 2-Isopropylmalate [cytoplasm]. 2-Isopropylmalate hydro-lyase (reversible), encoded by SAMN02745208_00703 and SAMN02745208_00704.
- 2-Isopropylmalate [cytoplasm] + 0.163309 prot-A0A8B4BRP3 [unknownCompartment3] + 0.375264 prot-A0A8B4BUI1 [unknownCompartment3] => 3-Isopropylmalate [cytoplasm]. (2S)-2-isopropylmalate hydro-lyase (2-isopropylmaleate-forming);AT2G43090.1 (reversible), encoded by SAMN02745208_00703 and SAMN02745208_00704.
- 3-Isopropylmalate [cytoplasm] + 0.108232 prot-A0A8B4BRP3 [unknownCompartment3] + 0.248703 prot-A0A8B4BUI1 [unknownCompartment3] => 2-Isopropylmaleate [cytoplasm] + H2O [cytoplasm]. 3-Isopropylmalate hydro-lyase, encoded by SAMN02745208_00703 and SAMN02745208_00704.
- 2-Isopropylmaleate [cytoplasm] + H2O [cytoplasm] + 0.0132694 prot-A0A8B4BRP3 [unknownCompartment3] + 0.0304914 prot-A0A8B4BUI1 [unknownCompartment3] => 3-Isopropylmalate [cytoplasm]. 3-Isopropylmalate hydro-lyase (reversible), encoded by SAMN02745208_00703 and SAMN02745208_00704.
- 3-Isopropylmalate [cytoplasm] + NAD [cytoplasm] + 0.394931 prot-A0A8B4BTW7 [unknownCompartment3] => 2-isopropyl-3-oxosuccinate [cytoplasm] + H+ [cytoplasm] + NADH [cytoplasm]. 3-Isopropylmalate:NAD+ oxidoreductase, encoded by SAMN02745208_00705.
- 2-isopropyl-3-oxosuccinate [cytoplasm] + 0.103346 prot-A0A8B4BTW7 [unknownCompartment3] => 4MOP [cytoplasm] + CO2 [cytoplasm]. 2-Oxo-4-methyl-3-carboxypentanoate decarboxylation, encoded by SAMN02745208_00705.
- 4MOP [cytoplasm] + H+ [cytoplasm] + NADH [cytoplasm] + NH3 [cytoplasm] + 0.03988 prot-A0A8B4BVY9 [unknownCompartment3] => H2O [cytoplasm] + L-Leucine [cytoplasm] + NAD [cytoplasm]. L-leucine:NAD+ oxidoreductase(deaminating) (reversible), encoded by SAMN02745208_01512.
- H2O [cytoplasm] + L-Leucine [cytoplasm] + NAD [cytoplasm] + 1.11664 prot-A0A8B4BVY9 [unknownCompartment3] => 4MOP [cytoplasm] + H+ [cytoplasm] + NADH [cytoplasm] + NH3 [cytoplasm]. L-leucine:NAD+ oxidoreductase(deaminating), encoded by SAMN02745208_01512.
- 4MOP [cytoplasm] + L-Glutamate [cytoplasm] + 0.0103217 prot-A0A8B4BUZ6 [unknownCompartment3] => 2-Oxoglutarate [cytoplasm] + L-Leucine [cytoplasm]. L-Leucine:2-oxoglutarate aminotransferase (reversible), encoded by SAMN02745208_02032.
- 2-Oxoglutarate [cytoplasm] + TPP [cytoplasm] + 13.5473 prot-A0A8B4BTX8 [unknownCompartment3] => 3-Carboxy-1-hydroxypropyl-ThPP [cytoplasm] + CO2 [cytoplasm]. 2-Oxoglutarate:Thiamin diphosphate 2-oxidoreductase(decarboxylating, encoded by SAMN02745208_00664.
- 3-Carboxy-1-hydroxypropyl-ThPP [cytoplasm] + Lipoamide [cytoplasm] + 4.70774 prot-A0A8B4BTX8 [unknownCompartment3] => S-Succinyldihydrolipoamide [cytoplasm] + TPP [cytoplasm]. 3-Carboxy-1-hydroxypropyl-ThPP:lipoamde, encoded by SAMN02745208_00664.
- CoA [cytoplasm] + S-Succinyldihydrolipoamide [cytoplasm] + 4.61594 prot-A0A8B4BQM4 [unknownCompartment3] => Dihydrolipoamide [cytoplasm] + Succinyl-CoA [cytoplasm]. succinyl-CoA:enzyme N6-(dihydrolipoyl)lysine S-succinyltransferase (reversible), encoded by SAMN02745208_00663.
- Dihydrolipoamide [cytoplasm] + NAD [cytoplasm] + 0.0154273 prot-A0A8B4BRE6 [unknownCompartment3] => H+ [cytoplasm] + Lipoamide [cytoplasm] + NADH [cytoplasm]. Dihydrolipoamide:NAD+ oxidoreductase, encoded by SAMN02745208_00426.
- H+ [cytoplasm] + Lipoamide [cytoplasm] + NADH [cytoplasm] + 0.0213701 prot-A0A8B4BRE6 [unknownCompartment3] => Dihydrolipoamide [cytoplasm] + NAD [cytoplasm]. Dihydrolipoamide:NAD+ oxidoreductase (reversible), encoded by SAMN02745208_00426.
- Dihydrolipoamide [cytoplasm] + NAD [cytoplasm] + 0.0150235 prot-A0A8B4BTR5 [unknownCompartment3] => H+ [cytoplasm] + Lipoamide [cytoplasm] + NADH [cytoplasm]. Dihydrolipoamide:NAD+ oxidoreductase, encoded by SAMN02745208_01573.
- H+ [cytoplasm] + Lipoamide [cytoplasm] + NADH [cytoplasm] + 0.0208106 prot-A0A8B4BTR5 [unknownCompartment3] => Dihydrolipoamide [cytoplasm] + NAD [cytoplasm]. Dihydrolipoamide:NAD+ oxidoreductase (reversible), encoded by SAMN02745208_01573.
- Dihydrolipoamide [cytoplasm] + NAD [cytoplasm] + 0.0153325 prot-A0A8B4BTI3 [unknownCompartment3] => H+ [cytoplasm] + Lipoamide [cytoplasm] + NADH [cytoplasm]. Dihydrolipoamide:NAD+ oxidoreductase, encoded by SAMN02745208_01511.
- H+ [cytoplasm] + Lipoamide [cytoplasm] + NADH [cytoplasm] + 0.0212387 prot-A0A8B4BTI3 [unknownCompartment3] => Dihydrolipoamide [cytoplasm] + NAD [cytoplasm]. Dihydrolipoamide:NAD+ oxidoreductase (reversible), encoded by SAMN02745208_01511.
- Dihydrolipoamide [cytoplasm] + Succinyl-CoA [cytoplasm] + 2.78827 prot-A0A8B4BQM4 [unknownCompartment3] => CoA [cytoplasm] + S-Succinyldihydrolipoamide [cytoplasm]. succinyl-CoA:enzyme N6-(dihydrolipoyl)lysine S-succinyltransferase, encoded by SAMN02745208_00663.
- S-Succinyldihydrolipoamide [cytoplasm] + TPP [cytoplasm] + 10.6706 prot-A0A8B4BTX8 [unknownCompartment3] => 3-Carboxy-1-hydroxypropyl-ThPP [cytoplasm] + Lipoamide [cytoplasm]. 3-Carboxy-1-hydroxypropyl-ThPP:lipoamde (reversible), encoded by SAMN02745208_00664.
- 2-Hydroxyethyl-ThPP [cytoplasm] + Lipoamide [cytoplasm] + 0.0205498 prot-A0A8B4BU27 [unknownCompartment3] + 0.0208768 prot-A0A8B4BX40 [unknownCompartment3] => S-Acetyldihydrolipoamide [cytoplasm] + TPP [cytoplasm]. 2-(alpha-Hydroxyethyl)thiamine diphosphate:lipoamide, encoded by SAMN02745208_01570 and SAMN02745208_01571.
- CoA [cytoplasm] + S-Acetyldihydrolipoamide [cytoplasm] + 5.39259 prot-A0A8B4BTW1 [unknownCompartment3] => Acetyl-CoA [cytoplasm] + Dihydrolipoamide [cytoplasm]. acetyl-CoA:enzyme N6-(dihydrolipoyl)lysine S-acetyltransferase, encoded by SAMN02745208_01508.
- Acetyl-CoA [cytoplasm] + H2O [cytoplasm] + Oxaloacetate [cytoplasm] + 0.0689704 prot-A0A8B4BQ77 [unknownCompartment3] => Citrate [cytoplasm] + CoA [cytoplasm]. Citrate oxaloacetate-lyase ((pro-3S)-CH2COO- -> acetyl-CoA), encoded by SAMN02745208_00144.
- Citrate [cytoplasm] + 5.25797 prot-A0A8B4BRF4 [unknownCompartment3] => H2O [cytoplasm] + cis-Aconitate [cytoplasm]. citrate hydro-lyase, encoded by SAMN02745208_00597.
- H2O [cytoplasm] + cis-Aconitate [cytoplasm] + 5.35908 prot-A0A8B4BRF4 [unknownCompartment3] => Citrate [cytoplasm]. citrate hydro-lyase (reversible), encoded by SAMN02745208_00597.
- Citrate [cytoplasm] + 5.25797 prot-A0A8B4BRF4 [unknownCompartment3] => Isocitrate [cytoplasm]. aconitase, encoded by SAMN02745208_00597.
- Isocitrate [cytoplasm] + NADP [cytoplasm] + 0.050976 prot-A0A8B4BSL7 [unknownCompartment3] => H+ [cytoplasm] + NADPH [cytoplasm] + Oxalosuccinate [cytoplasm]. Isocitrate:NADP+ oxidoreductase (decarboxylating), encoded by SAMN02745208_00143.
- Oxalosuccinate [cytoplasm] + 0.050976 prot-A0A8B4BSL7 [unknownCompartment3] => 2-Oxoglutarate [cytoplasm] + CO2 [cytoplasm]. Oxalosuccinate:NADP+ oxidoreductase (decarboxylating), encoded by SAMN02745208_00143.
- 2-Oxoglutarate [cytoplasm] + beta-Alanine [cytoplasm] + 0.29002 prot-A0A8B4BRD9 [unknownCompartment3] => 3-Oxopropanoate [cytoplasm] + L-Glutamate [cytoplasm]. beta-alanine:2-oxoglutarate aminotransferase, encoded by SAMN02745208_00913.
- 3-Oxopropanoate [cytoplasm] + CoA [cytoplasm] + NAD [cytoplasm] + 0.155287 prot_standard [unknownCompartment3] => Acetyl-CoA [cytoplasm] + CO2 [cytoplasm] + H+ [cytoplasm] + NADH [cytoplasm]. 3-Oxopropanoate:NAD+ oxidoreductase (decarboxylating, CoA-acetylating), no gene assigned.
- Acetyl-CoA [cytoplasm] + H2O [cytoplasm] + Oxaloacetate [cytoplasm] + 0.0697954 prot-A0A8B4BSX4 [unknownCompartment3] => Citrate [cytoplasm] + CoA [cytoplasm]. Citrate oxaloacetate-lyase ((pro-3S)-CH2COO- -> acetyl-CoA), encoded by SAMN02745208_01366.
- Acetyl-CoA [cytoplasm] + Glyoxylate [cytoplasm] + H2O [cytoplasm] + 0.109419 prot-A0A8B4BWA7 [unknownCompartment3] => CoA [cytoplasm] + L-Malate [cytoplasm]. L-Malate glyoxylate-lyase (CoA-acetylating), encoded by SAMN02745208_01305.
- L-Malate [cytoplasm] + NAD [cytoplasm] + 0.00265167 prot-A0A8B4BPI5 [unknownCompartment3] => H+ [cytoplasm] + NADH [cytoplasm] + Oxaloacetate [cytoplasm]. Malate dehydrogenase (ubiquinone 8 as acceptor), encoded by SAMN02745208_00142.
- H+ [cytoplasm] + NADH [cytoplasm] + Oxaloacetate [cytoplasm] + 7.63226e-05 prot-A0A8B4BPI5 [unknownCompartment3] => L-Malate [cytoplasm] + NAD [cytoplasm]. Malate dehydrogenase (ubiquinone 8 as acceptor) (reversible), encoded by SAMN02745208_00142.
- L-Malate [cytoplasm] + 0.0228163 prot-A0A8B4BQD0 [unknownCompartment3] => Fumarate [cytoplasm] + H2O [cytoplasm]. (S)-Malate hydro-lyase (reversible), encoded by SAMN02745208_00551.
- Fumarate [cytoplasm] + Menaquinol-8 [cytoplasm] + 0.0719522 prot-A0A8B4BV48 [unknownCompartment3] => Menaquinone-8 [cytoplasm] + Succinate [cytoplasm]. Succinate:(acceptor) oxidoreductase (reversible), encoded by SAMN02745208_01767.
- Menaquinone-8 [cytoplasm] + Succinate [cytoplasm] + 0.0691848 prot-A0A8B4BV48 [unknownCompartment3] => Fumarate [cytoplasm] + Menaquinol-8 [cytoplasm]. Succinate:(acceptor) oxidoreductase, encoded by SAMN02745208_01767.
- Fumarate [cytoplasm] + Menaquinol-8 [cytoplasm] + 0.0318622 prot-A0A8B4BUN0 [unknownCompartment3] => Menaquinone-8 [cytoplasm] + Succinate [cytoplasm]. Succinate:(acceptor) oxidoreductase (reversible), encoded by SAMN02745208_01766.
- Menaquinone-8 [cytoplasm] + Succinate [cytoplasm] + 0.0306368 prot-A0A8B4BUN0 [unknownCompartment3] => Fumarate [cytoplasm] + Menaquinol-8 [cytoplasm]. Succinate:(acceptor) oxidoreductase, encoded by SAMN02745208_01766.
- Fumarate [cytoplasm] + Menaquinol-8 [cytoplasm] + 0.0254922 prot-A0A8B4BUP6 [unknownCompartment3] => Menaquinone-8 [cytoplasm] + Succinate [cytoplasm]. Succinate:(acceptor) oxidoreductase (reversible), encoded by SAMN02745208_01768.
- Menaquinone-8 [cytoplasm] + Succinate [cytoplasm] + 0.0245118 prot-A0A8B4BUP6 [unknownCompartment3] => Fumarate [cytoplasm] + Menaquinol-8 [cytoplasm]. Succinate:(acceptor) oxidoreductase, encoded by SAMN02745208_01768.
- Fumarate [cytoplasm] + H2O [cytoplasm] + 0.012301 prot-A0A8B4BQD0 [unknownCompartment3] => L-Malate [cytoplasm]. (S)-Malate hydro-lyase, encoded by SAMN02745208_00551.
- L-Malate [cytoplasm] + NAD [cytoplasm] + 0.0939808 prot-A0A8B4BSD1 [unknownCompartment3] => CO2 [cytoplasm] + H+ [cytoplasm] + NADH [cytoplasm] + Pyruvate [cytoplasm]. (S)-Malate:NADP+ oxidoreductase(oxaloacetate-decarboxylating), encoded by SAMN02745208_00151.
- H+ [cytoplasm] + NADH [cytoplasm] + Pyruvate [cytoplasm] + 0.00406342 prot-A0A8B4BV72 [unknownCompartment3] => L-Lactate [cytoplasm] + NAD [cytoplasm]. (S)-Lactate:NAD+ oxidoreductase, encoded by SAMN02745208_01212.
- L-Lactate [cytoplasm] + N-Acetyl-D-glucosamine-6-phosphate [cytoplasm] + 1.53577 prot-A0A8B4BY29 [unknownCompartment3] => H2O [cytoplasm] + N-Acetylmuramate-6-phosphate [cytoplasm]. (R)-lactate hydro-lyase (adding N-acetyl-D-glucosamine 6-phosphate; N-acetylmuramate 6-phosphate-forming), encoded by SAMN02745208_02934.
- H2O [cytoplasm] + N-Acetylmuramate-6-phosphate [cytoplasm] + 1.53577 prot-A0A8B4BY29 [unknownCompartment3] => L-Lactate [cytoplasm] + N-Acetyl-D-glucosamine-6-phosphate [cytoplasm]. (R)-lactate hydro-lyase (adding N-acetyl-D-glucosamine 6-phosphate; N-acetylmuramate 6-phosphate-forming) (reversible), encoded by SAMN02745208_02934.
- N-Acetyl-D-glucosamine-6-phosphate [cytoplasm] + 0.668914 prot-A0A8B4BRG2 [unknownCompartment3] => N-Acetyl-D-mannosamine-6-phosphate [cytoplasm]. N-Acetyl-D-glucosamine 6-phosphate 2-epimerase, encoded by SAMN02745208_00933.
- N-Acetyl-D-mannosamine-6-phosphate [cytoplasm] + 0.668914 prot-A0A8B4BRG2 [unknownCompartment3] => N-Acetyl-D-glucosamine-6-phosphate [cytoplasm]. N-Acetyl-D-glucosamine 6-phosphate 2-epimerase (reversible), encoded by SAMN02745208_00933.
- H+ [cytoplasm] + NADH [cytoplasm] + Pyruvate [cytoplasm] + 0.00423736 prot-A0A8B4BXX3 [unknownCompartment3] => L-Lactate [cytoplasm] + NAD [cytoplasm]. (S)-Lactate:NAD+ oxidoreductase, encoded by SAMN02745208_02788.
- Glyceraldehyde3-phosphate [cytoplasm] + Pyruvate [cytoplasm] + 555.739 prot-A0A8B4BVD2 [unknownCompartment3] => 2-Keto-3-deoxy-6-phosphogluconate [cytoplasm]. 2-dehydro-3-deoxy-D-gluconate-6-phosphate, encoded by SAMN02745208_02108.
- 2-Keto-3-deoxy-6-phosphogluconate [cytoplasm] + 0.0840556 prot-A0A8B4BVD2 [unknownCompartment3] => Glyceraldehyde3-phosphate [cytoplasm] + Pyruvate [cytoplasm]. 2-dehydro-3-deoxy-D-gluconate-6-phosphate (reversible), encoded by SAMN02745208_02108.
- Glyceraldehyde3-phosphate [cytoplasm] + Sedoheptulose7-phosphate [cytoplasm] + 0.284049 prot-A0A8B4BXD8 [unknownCompartment3] => D-Erythrose4-phosphate [cytoplasm] + D-fructose-6-phosphate [cytoplasm]. Sedoheptulose-7-phosphate:D-glyceraldehyde-3-phosphate, encoded by SAMN02745208_02691.
- D-Erythrose4-phosphate [cytoplasm] + D-fructose-6-phosphate [cytoplasm] + 0.284049 prot-A0A8B4BXD8 [unknownCompartment3] => Glyceraldehyde3-phosphate [cytoplasm] + Sedoheptulose7-phosphate [cytoplasm]. Sedoheptulose-7-phosphate:D-glyceraldehyde-3-phosphate (reversible), encoded by SAMN02745208_02691.
- D-fructose-6-phosphate [cytoplasm] + Glyceraldehyde3-phosphate [cytoplasm] + 4.17038 prot-A0A8B4BSP5 [unknownCompartment3] => D-Erythrose4-phosphate [cytoplasm] + D-Xylulose5-phosphate [cytoplasm]. D-Fructose 6-phosphate:D-glyceraldehyde-3-phosphate glycolaldehyde, encoded by SAMN02745208_00274.
- D-Erythrose4-phosphate [cytoplasm] + Glycerone-phosphate [cytoplasm] + 0.142705 prot-A0A8B4BY51 [unknownCompartment3] => D-Sedoheptulose-1-7-bisphosphate [cytoplasm]. Sedoheptulose 1,7-bisphosphate D-glyceraldehyde-3-phosphate-lyase (reversible), encoded by SAMN02745208_02362.
- D-Sedoheptulose-1-7-bisphosphate [cytoplasm] + 0.142705 prot-A0A8B4BY51 [unknownCompartment3] => D-Erythrose4-phosphate [cytoplasm] + Glycerone-phosphate [cytoplasm]. Sedoheptulose 1,7-bisphosphate D-glyceraldehyde-3-phosphate-lyase, encoded by SAMN02745208_02362.
- D-Erythrose4-phosphate [cytoplasm] + Glycerone-phosphate [cytoplasm] + 0.131486 prot-A0A8B4BYP2 [unknownCompartment3] => D-Sedoheptulose-1-7-bisphosphate [cytoplasm]. Sedoheptulose 1,7-bisphosphate D-glyceraldehyde-3-phosphate-lyase (reversible), encoded by SAMN02745208_02692.
- D-Sedoheptulose-1-7-bisphosphate [cytoplasm] + 0.131486 prot-A0A8B4BYP2 [unknownCompartment3] => D-Erythrose4-phosphate [cytoplasm] + Glycerone-phosphate [cytoplasm]. Sedoheptulose 1,7-bisphosphate D-glyceraldehyde-3-phosphate-lyase, encoded by SAMN02745208_02692.
- D-Erythrose4-phosphate [cytoplasm] + D-Xylulose5-phosphate [cytoplasm] + 0.166418 prot-A0A8B4BSP5 [unknownCompartment3] => D-fructose-6-phosphate [cytoplasm] + Glyceraldehyde3-phosphate [cytoplasm]. D-Fructose 6-phosphate:D-glyceraldehyde-3-phosphate glycolaldehyde (reversible), encoded by SAMN02745208_00274.
- D-fructose-6-phosphate [cytoplasm] + 88.9025 prot-A0A8B4BXE5 [unknownCompartment3] => D-arabino-6-Phospho-hex-3-ulose [cytoplasm]. rxn03644 (reversible), encoded by SAMN02745208_02931.
- D-arabino-6-Phospho-hex-3-ulose [cytoplasm] + 0.0341632 prot-A0A8B4BXE5 [unknownCompartment3] => Formaldehyde [cytoplasm] + Ribose-5-phosphate [cytoplasm]. D-arabino-hex-3-ulose-6-phosphate formaldehyde-lyase, encoded by SAMN02745208_02931.
- Formaldehyde [cytoplasm] + Ribose-5-phosphate [cytoplasm] + 0.0341632 prot-A0A8B4BXE5 [unknownCompartment3] => D-arabino-6-Phospho-hex-3-ulose [cytoplasm]. D-arabino-hex-3-ulose-6-phosphate formaldehyde-lyase  (reversible), encoded by SAMN02745208_02931.
- D-arabino-6-Phospho-hex-3-ulose [cytoplasm] + 0.0274651 prot-A0A8B4BYZ8 [unknownCompartment3] => Formaldehyde [cytoplasm] + Ribose-5-phosphate [cytoplasm]. D-arabino-hex-3-ulose-6-phosphate formaldehyde-lyase, encoded by SAMN02745208_02700.
- Formaldehyde [cytoplasm] + Ribose-5-phosphate [cytoplasm] + 0.0274651 prot-A0A8B4BYZ8 [unknownCompartment3] => D-arabino-6-Phospho-hex-3-ulose [cytoplasm]. D-arabino-hex-3-ulose-6-phosphate formaldehyde-lyase  (reversible), encoded by SAMN02745208_02700.
- D-arabino-6-Phospho-hex-3-ulose [cytoplasm] + 24.3585 prot-A0A8B4BXE5 [unknownCompartment3] => D-fructose-6-phosphate [cytoplasm]. rxn03644, encoded by SAMN02745208_02931.
- D-fructose-6-phosphate [cytoplasm] + 19.6887 prot-A0A8B4BYZ8 [unknownCompartment3] => D-arabino-6-Phospho-hex-3-ulose [cytoplasm]. rxn03644 (reversible), encoded by SAMN02745208_02700.
- D-arabino-6-Phospho-hex-3-ulose [cytoplasm] + 8.80077 prot-A0A8B4BYZ8 [unknownCompartment3] => D-fructose-6-phosphate [cytoplasm]. rxn03644, encoded by SAMN02745208_02700.
- D-fructose-6-phosphate [cytoplasm] + 0.000153275 prot-A0A8B4BTG5 [unknownCompartment3] => D-Mannose-6-phosphate [cytoplasm]. D-Mannose-6-phosphate ketol-isomerase (reversible), encoded by SAMN02745208_01500.
- D-Mannose-6-phosphate [cytoplasm] + 0.000153275 prot-A0A8B4BTG5 [unknownCompartment3] => D-fructose-6-phosphate [cytoplasm]. D-Mannose-6-phosphate ketol-isomerase, encoded by SAMN02745208_01500.
- D-fructose-6-phosphate [cytoplasm] + L-Glutamine [cytoplasm] + 0.514155 prot-A0A8B4BXG8 [unknownCompartment3] => D-Glucosamine-phosphate [cytoplasm] + L-Glutamate [cytoplasm]. L-Glutamine:D-fructose-6-phosphate aminotransferase (hexose, encoded by SAMN02745208_02953.
- D-Glucosamine-phosphate [cytoplasm] + H2O [cytoplasm] + 0.00417083 prot-A0A8B4BTW3 [unknownCompartment3] => D-fructose-6-phosphate [cytoplasm] + NH3 [cytoplasm]. D-Glucosamine-6-phosphate ketol-isomerase(deaminating), encoded by SAMN02745208_01495.
- D-fructose-6-phosphate [cytoplasm] + L-Glutamine [cytoplasm] + 0.526025 prot-A0A8B4BVE4 [unknownCompartment3] => D-Glucosamine-phosphate [cytoplasm] + L-Glutamate [cytoplasm]. L-Glutamine:D-fructose-6-phosphate aminotransferase (hexose, encoded by SAMN02745208_01874.

Subsystem: 7. Glycan biosynthesis and metabolism